Automatically generated from KEGG database (eljungqvist/eciGEL): Biosynthesis of secondary metabolites - other antibiotics
Organism: an organism or community that the file does not name
6 reactions and 6 genes.

1. (-)-secoisolariciresinol:NAD+ oxidoreductase, EC 1.1.1.331
   2 NAD+ + Secoisolariciresinol → 2 NADH + 2 H+ + Matairesinol  (cytosol)
   Genes: IB49_17995
   Note: Included by getKEGGModelForOrganism (using HMMs)

2. kanosamine-6-phosphate:2-oxoglutarate aminotransferase, EC 2.6.1.104
   2-Oxoglutarate + Kanosamine 6-phosphate → L-Glutamate + 3-Dehydro-D-glucose 6-phosphate  (cytosol)
   Genes: IB49_08005
   Note: Included by getKEGGModelForOrganism (using HMMs)

3. R11067
   NADH + H+ + (3E)-3-[(1R,5R,6S)-5-Hydroxy-7-oxabicyclo[4.1.0]heptan-2-ylidene]-2-oxopropanoate ⇌ NAD+ + 3-[(1R,2S,5R,6S)-5-Hydroxy-7-oxabicyclo[4.1.0]heptan-2-yl]-2-oxopropanoate  (cytosol)
   Genes: IB49_15405
   Note: Included by getKEGGModelForOrganism (using HMMs)

4. R11068
   L-Phenylalanine + 3-[(1R,2S,5R,6S)-5-Hydroxy-7-oxabicyclo[4.1.0]heptan-2-yl]-2-oxopropanoate ⇌ Phenylpyruvate + L-Dihydroanticapsin  (cytosol)
   Genes: IB49_15040
   Note: Included by getKEGGModelForOrganism (using HMMs)

5. L-dihydroanticapsin:NAD+ oxidoreductase, EC 1.1.1.385
   NAD+ + L-Dihydroanticapsin ⇌ NADH + H+ + L-Anticapsin  (cytosol)
   Genes: IB49_00335
   Note: Included by getKEGGModelForOrganism (using HMMs)

6. R12352, EC 6.3.5.-
   H2O + ATP + L-Glutamine + N3-Fumaroyl-L-2,3-diaminopropanoate → ADP + Orthophosphate + L-Glutamate + 3-{[(2E)-4-Amino-4-oxobut-2-enoyl]amino}-L-alanine  (cytosol)
   Genes: IB49_14815
   Note: Included by getKEGGModelForOrganism (using HMMs)